Amino acids and related molecules in Staphylococcus cohnii subsp cohnii 532
Subsystem of EMBL GEMs Staphylococcus cohnii subsp cohnii 532, a genome-scale metabolic model of Staphylococcus cohnii subsp cohnii 532. It holds 5 reactions and 3 genes.
The model file names no subsystems; reactions are grouped by the subsystem or pathway that their identifiers have in BiGG, VMH, KEGG or MetaCyc, so a group may be only a fragment of its pathway.

- Reduced glutathione + H2O ⇌ Cys-Gly + L-Glutamate in the extracellular space. Gamma glutamyltransferase (EC 3.4.19, 3.4.19.13), encoded by WP_046206763.1.
- Reduced thioredoxin + L methionine R oxide → H2O + L-Methionine + Oxidized thioredoxin in the cytosol. L methionine R oxide reductase  trdrd, encoded by WP_046208264.1.
- Hydrogen peroxide + L-Methionine → H2O + L methionine R oxide in the cytosol. L methionine R oxide  H2O2, encoded by WP_046208264.1.
- Hydrogen peroxide + L-Methionine → H2O + L Methionine S oxide in the cytosol. L methionine S oxide reductase  H2O2, encoded by WP_046208263.1.
- Reduced thioredoxin + L Methionine S oxide → H2O + L-Methionine + Oxidized thioredoxin in the cytosol. L methionine S oxide reductase  trdrd (EC 1.8.4.13, 1.8.4.14), encoded by WP_046208263.1.

Genes: WP_046206763.1, WP_046208264.1, WP_046208263.1